Inorganic Ion Transport and Metabolism in an organism or community that the file does not name
Subsystem of ModelinRefCondition_sqdg180_c (bgoli/cbmpy-dev), a genome-scale metabolic model of an organism or community that the file does not name. It holds 11 reactions.
The model file names no subsystems; reactions are grouped by the subsystem or pathway that their identifiers have in BiGG, VMH, KEGG or MetaCyc, so a group may be only a fragment of its pathway.

1. iron (II) transport via ABC system (periplasm) (FE2abcpp)
   ATP [cytosol] + H2O [cytosol] + Fe2+ [periplasm] => ADP [cytosol] + H+ [cytosol] + Phosphate [cytosol] + Fe2+ [cytosol]

2. Cobalt (Co+2) ABC transporter (periplasm) (COBALT2abcpp)
   ATP [cytosol] + H2O [cytosol] + Co2+ [cytosol] => ADP [cytosol] + H+ [cytosol] + Phosphate [cytosol] + Co2+ [periplasm]

3. sulfate transport via ABC system (periplasm) (SULabcpp), EC 3.6.3.25
   ATP [cytosol] + H2O [cytosol] + Sulfate [periplasm] => ADP [cytosol] + H+ [cytosol] + Phosphate [cytosol] + Sulfate [cytosol]

4. sodium transport out via proton antiport (cytoplasm to periplasm) (NAt3pp)
   H+ [periplasm] + Sodium [cytosol] <=> H+ [cytosol] + Sodium [periplasm]

5. phosphate transport via ABC system (uptake, periplasm) (PIuabcpp), EC 3.6.3.27
   ATP [cytosol] + H2O [cytosol] + Phosphate [periplasm] => ADP [cytosol] + H+ [cytosol] + 2 Phosphate [cytosol]

6. ammonia ireversible transport (periplasm) (NH4tpp)
   H+ [periplasm] + Ammonium [periplasm] => H+ [cytosol] + Ammonium [cytosol]

7. calcium (Ca+2) transport out via proton antiport (periplasm) (CA2t3pp)
   H+ [periplasm] + Calcium [cytosol] => H+ [cytosol] + Calcium [periplasm]

8. magnesium (+2) transport in via P-type Atpase (MG2tpp)
   ATP [cytosol] + H2O [cytosol] + magnesium [periplasm] => ADP [cytosol] + H+ [cytosol] + Phosphate [cytosol] + magnesium [cytosol]

9. molybdate transport via ABC system (periplasm) (MOBDabcpp), EC 3.6.3.29
   ATP [cytosol] + H2O [cytosol] + Molybdate [periplasm] => ADP [cytosol] + H+ [cytosol] + Phosphate [cytosol] + Molybdate [cytosol]

10. Zinc (Zn+2) ABC transporter (periplasm) (ZN2abcpp), EC 3.6.3.5
   ATP [cytosol] + H2O [cytosol] + Zinc [cytosol] => ADP [cytosol] + H+ [cytosol] + Phosphate [cytosol] + Zinc [periplasm]

11. zinc (Zn+2) transport via ABC system (periplasm) (ZNabcpp), EC 3.6.3.5
   ATP [cytosol] + H2O [cytosol] + Zinc [periplasm] => ADP [cytosol] + H+ [cytosol] + Phosphate [cytosol] + Zinc [cytosol]